One subsystem of AGORA2 Helicobacter pylori Hp A 4, a genome-scale metabolic model of Helicobacter pylori Hp A 4, version 2.01: 5 reactions and 6 genes.
Reactions are grouped by the subsystem they have in other AGORA2 strains.

reaction | equation | compartment | EC | gene rule | PMID
L-arabinose isomerase | L-arabinose <=> L-Ribulose | cytoplasm | 5.3.1.4 | DV56_RS03160 | -
D ribose aldose ketose isomerase | D-ribose <=> D-ribulose | cytoplasm | - | DV56_RS09065 | -
D-Galactono-1,4-lactone hydroxyacylhydrolase | gamma-D-Galactonolactone + H2O <=> D-Galactonate + H+ | cytoplasm | - | WP_000173988.1 | -
L-ribulose-5-phosphate 3-epimerase | L-Ribulose 5-phosphate <=> L-Xylulose 5-phosphate | cytoplasm | - | 992032.3.1474_38.peg | -
xylose isomerase | aldehydo-D-xylose <=> D-xylulose | cytoplasm | 5.3.1.5 | DV56_RS08460 or WP_000957629.1 | -

Subsystem: Pentose and glucuronate interconversions